One subsystem of AGORA2 Escherichia coli DEC13B, a genome-scale metabolic model of Escherichia coli DEC13B, version 2.01: 1149 reactions (part 2 of 6).

reaction | equation | compartment | EC | gene rule | PMID
L-alanyl-L-glutamate diffusion extracellular to periplasm | L-alanyl-L-glutamate [extracellular space] <=> L-alanyl-L-glutamate [periplasm] | several | - | - | -
L-alanyl-L-glutamate transport via ABC system, periplasmatic | L-alanyl-L-glutamate [periplasm] + ATP [cytosol] + H2O [cytosol] => ADP [cytosol] + L-alanyl-L-glutamate [cytosol] + H+ [cytosol] + phosphate [cytosol] | several | - | - | -
L-alanylglycine diffusion extracellular to periplasm | L-alanylglycine [extracellular space] <=> L-alanylglycine [periplasm] | several | - | - | -
L-alanylglycine transport via ABC system, periplasmatic | L-alanylglycine [periplasm] + ATP [cytosol] + H2O [cytosol] => ADP [cytosol] + L-alanylglycine [cytosol] + H+ [cytosol] + phosphate [cytosol] | several | - | - | -
L-alanyl-L-histidine diffusion extracellular to periplasm | L-alanyl-L-histidine [extracellular space] <=> L-alanyl-L-histidine [periplasm] | several | - | - | -
L-alanyl-L-histidine transport via ABC system, periplasmatic | L-alanyl-L-histidine [periplasm] + ATP [cytosol] + H2O [cytosol] => ADP [cytosol] + L-alanyl-L-histidine [cytosol] + H+ [cytosol] + phosphate [cytosol] | several | - | - | -
L-alanyl-L-leucine diffusion extracellular to periplasm | L-alanyl-L-leucine [extracellular space] <=> L-alanyl-L-leucine [periplasm] | several | - | - | -
L-alanyl-L-leucine transport via ABC system, periplasmatic | L-alanyl-L-leucine [periplasm] + ATP [cytosol] + H2O [cytosol] => ADP [cytosol] + L-alanyl-L-leucine [cytosol] + H+ [cytosol] + phosphate [cytosol] | several | - | - | -
L-alanyl-L-threonine diffusion extracellular to periplasm | L-alanyl-L-threonine [extracellular space] <=> L-alanyl-L-threonine [periplasm] | several | - | - | -
L-alanyl-L-threonine transport via ABC system, periplasmatic | L-alanyl-L-threonine [periplasm] + ATP [cytosol] + H2O [cytosol] => ADP [cytosol] + L-alanyl-L-threonine [cytosol] + H+ [cytosol] + phosphate [cytosol] | several | - | - | -
D-alanine diffusion extracellular to periplasm | D-alanine [extracellular space] <=> D-alanine [periplasm] | several | - | - | -
D-Alanine Transport via Proton Symport, periplasmatic | D-alanine [periplasm] + H+ [periplasm] <=> D-alanine [cytosol] + H+ [cytosol] | several | - | - | -
L-alanine diffusion extracellular to periplasm | L-alanine [extracellular space] <=> L-alanine [periplasm] | several | - | - | -
Transport of Alanine via Pat4, periplasmatic | L-alanine [periplasm] <=> L-alanine [cytosol] | several | - | - | -
L-alanine transport in via proton symport, periplasmatic | L-alanine [periplasm] + H+ [periplasm] => L-alanine [cytosol] + H+ [cytosol] | several | - | - | -
Allantoin diffusion extracellular to periplasm | Allantoin [extracellular space] <=> Allantoin [periplasm] | several | - | - | -
Allatoin transport in via proton symport, periplasmatic | Allantoin [periplasm] + H+ [periplasm] <=> Allantoin [cytosol] + H+ [cytosol] | several | - | - | -
4-Hydroxyalprazolam Glucuronide diffusion extracellular to periplasm | 4-Hydroxyalprazolam Glucuronide [extracellular space] <=> 4-Hydroxyalprazolam Glucuronide [periplasm] | several | - | - | -
Glucuronate transport in via proton symport 4-Hydroxyalprazolam Glucuronide, periplasmatic | 4-Hydroxyalprazolam Glucuronide [periplasm] + H+ [periplasm] => 4-Hydroxyalprazolam Glucuronide [cytosol] + H+ [cytosol] | several | - | - | -
beta-glucuronidase reaction product export 4-Hydroxyalprazolam, periplasmatic | 4-Hydroxyalprazolam [cytosol] => 4-Hydroxyalprazolam [periplasm] | several | - | - | -
4-Hydroxyalprazolam diffusion extracellular to periplasm | 4-Hydroxyalprazolam [extracellular space] <=> 4-Hydroxyalprazolam [periplasm] | several | - | - | -
Alpha-Hydroxyalprazolam Glucuronide diffusion extracellular to periplasm | Alpha-Hydroxyalprazolam Glucuronide [extracellular space] <=> Alpha-Hydroxyalprazolam Glucuronide [periplasm] | several | - | - | -
Glucuronate transport in via proton symport Alpha-Hydroxyalprazolam Glucuronide, periplasmatic | Alpha-Hydroxyalprazolam Glucuronide [periplasm] + H+ [periplasm] => Alpha-Hydroxyalprazolam Glucuronide [cytosol] + H+ [cytosol] | several | - | - | -
beta-glucuronidase reaction product export Alpha-Hydroxyalprazolam, periplasmatic | Alpha-Hydroxyalprazolam [cytosol] => Alpha-Hydroxyalprazolam [periplasm] | several | - | - | -
Alpha-Hydroxyalprazolam diffusion extracellular to periplasm | Alpha-Hydroxyalprazolam [extracellular space] <=> Alpha-Hydroxyalprazolam [periplasm] | several | - | - | -
Desmethylalfentanil Glucuronide (AM14 Glucuronide) diffusion extracellular to periplasm | Desmethylalfentanil Glucuronide (AM14 Glucuronide) [extracellular space] <=> Desmethylalfentanil Glucuronide (AM14 Glucuronide) [periplasm] | several | - | - | -
Glucuronate transport in via proton symport Desmethylalfentanil Glucuronide (AM14 Glucuronide), periplasmatic | Desmethylalfentanil Glucuronide (AM14 Glucuronide) [periplasm] + H+ [periplasm] => Desmethylalfentanil Glucuronide (AM14 Glucuronide) [cytosol] + H+ [cytosol] | several | - | - | -
beta-glucuronidase reaction product export Desmethylalfentanil (AM14), periplasmatic | Desmethylalfentanil (AM14) [cytosol] => Desmethylalfentanil (AM14) [periplasm] | several | - | - | -
Desmethylalfentanil (AM14) diffusion extracellular to periplasm | Desmethylalfentanil (AM14) [extracellular space] <=> Desmethylalfentanil (AM14) [periplasm] | several | - | - | -
beta-glucuronidase reaction product export AM1c (cyclosporine), periplasmatic | AM1c (cyclosporine) [cytosol] => AM1c (cyclosporine) [periplasm] | several | - | - | -
AM1c (cyclosporine) diffusion extracellular to periplasm | AM1c (cyclosporine) [extracellular space] <=> AM1c (cyclosporine) [periplasm] | several | - | - | -
AM1c-glucuronide (cyclosporine) diffusion extracellular to periplasm | AM1c-glucuronide (cyclosporine) [extracellular space] <=> AM1c-glucuronide (cyclosporine) [periplasm] | several | - | - | -
Glucuronate transport in via proton symport AM1c-glucuronide (cyclosporine), periplasmatic | AM1c-glucuronide (cyclosporine) [periplasm] + H+ [periplasm] => AM1c-glucuronide (cyclosporine) [cytosol] + H+ [cytosol] | several | - | - | -
N-(4-Hydroxyphenyl)Propanamide Glucuronide (AM5 Glucuronide) diffusion extracellular to periplasm | N-(4-Hydroxyphenyl)Propanamide Glucuronide (AM5 Glucuronide) [extracellular space] <=> N-(4-Hydroxyphenyl)Propanamide Glucuronide (AM5 Glucuronide) [periplasm] | several | - | - | -
Glucuronate transport in via proton symport N-(4-Hydroxyphenyl)Propanamide Glucuronide (AM5 Glucuronide), periplasmatic | N-(4-Hydroxyphenyl)Propanamide Glucuronide (AM5 Glucuronide) [periplasm] + H+ [periplasm] => N-(4-Hydroxyphenyl)Propanamide Glucuronide (AM5 Glucuronide) [cytosol] + H+ [cytosol] | several | - | - | -
beta-glucuronidase reaction product export N-(4-Hydroxyphenyl)Propanamide (AM5), periplasmatic | N-(4-Hydroxyphenyl)Propanamide (AM5) [cytosol] => N-(4-Hydroxyphenyl)Propanamide (AM5) [periplasm] | several | - | - | -
N-(4-Hydroxyphenyl)Propanamide (AM5) diffusion extracellular to periplasm | N-(4-Hydroxyphenyl)Propanamide (AM5) [extracellular space] <=> N-(4-Hydroxyphenyl)Propanamide (AM5) [periplasm] | several | - | - | -
Desmethylnoralfentanil Glucuronide (AM6 Glucuronide) diffusion extracellular to periplasm | Desmethylnoralfentanil Glucuronide (AM6 Glucuronide) [extracellular space] <=> Desmethylnoralfentanil Glucuronide (AM6 Glucuronide) [periplasm] | several | - | - | -
Glucuronate transport in via proton symport Desmethylnoralfentanil Glucuronide (AM6 Glucuronide), periplasmatic | Desmethylnoralfentanil Glucuronide (AM6 Glucuronide) [periplasm] + H+ [periplasm] => Desmethylnoralfentanil Glucuronide (AM6 Glucuronide) [cytosol] + H+ [cytosol] | several | - | - | -
beta-glucuronidase reaction product export Desmethylnoralfentanil (AM6), periplasmatic | Desmethylnoralfentanil (AM6) [cytosol] => Desmethylnoralfentanil (AM6) [periplasm] | several | - | - | -
Desmethylnoralfentanil (AM6) diffusion extracellular to periplasm | Desmethylnoralfentanil (AM6) [extracellular space] <=> Desmethylnoralfentanil (AM6) [periplasm] | several | - | - | -
Carboxylamiodarone Glucuronide (M19) diffusion extracellular to periplasm | Carboxylamiodarone Glucuronide (M19) [extracellular space] <=> Carboxylamiodarone Glucuronide (M19) [periplasm] | several | - | - | -
Glucuronate transport in via proton symport Carboxylamiodarone Glucuronide (M19), periplasmatic | Carboxylamiodarone Glucuronide (M19) [periplasm] + H+ [periplasm] => Carboxylamiodarone Glucuronide (M19) [cytosol] + H+ [cytosol] | several | - | - | -
beta-glucuronidase reaction product export Carboxylamiodarone (M12), periplasmatic | Carboxylamiodarone (M12) [cytosol] => Carboxylamiodarone (M12) [periplasm] | several | - | - | -
Carboxylamiodarone (M12) diffusion extracellular to periplasm | Carboxylamiodarone (M12) [extracellular space] <=> Carboxylamiodarone (M12) [periplasm] | several | - | - | -
Amiodarone Glucuronide (M16) diffusion extracellular to periplasm | Amiodarone Glucuronide (M16) [extracellular space] <=> Amiodarone Glucuronide (M16) [periplasm] | several | - | - | -
Glucuronate transport in via proton symport Amiodarone Glucuronide (M16), periplasmatic | Amiodarone Glucuronide (M16) [periplasm] + H+ [periplasm] => Amiodarone Glucuronide (M16) [cytosol] + H+ [cytosol] | several | - | - | -
beta-glucuronidase reaction product export Amiodarone, periplasmatic | Amiodarone [cytosol] => Amiodarone [periplasm] | several | - | - | -
Amiodarone diffusion extracellular to periplasm | Amiodarone [extracellular space] <=> Amiodarone [periplasm] | several | - | - | -
Amantadine M6 Glucuronide diffusion extracellular to periplasm | Amantadine M6 Glucuronide [extracellular space] <=> Amantadine M6 Glucuronide [periplasm] | several | - | - | -
Glucuronate transport in via proton symport Amantadine M6 Glucuronide, periplasmatic | Amantadine M6 Glucuronide [periplasm] + H+ [periplasm] => Amantadine M6 Glucuronide [cytosol] + H+ [cytosol] | several | - | - | -
beta-glucuronidase reaction product export Oxidation Product Of M3 M6, periplasmatic | Oxidation Product Of M3 M6 [cytosol] => Oxidation Product Of M3 M6 [periplasm] | several | - | - | -
Oxidation Product Of M3 M6 diffusion extracellular to periplasm | Oxidation Product Of M3 M6 [extracellular space] <=> Oxidation Product Of M3 M6 [periplasm] | several | - | - | -
4-Aminobenzoylglycine Glucuronide diffusion extracellular to periplasm | 4-Aminobenzoylglycine Glucuronide [extracellular space] <=> 4-Aminobenzoylglycine Glucuronide [periplasm] | several | - | - | -
Glucuronate transport in via proton symport 4-Aminobenzoylglycine Glucuronide, periplasmatic | 4-Aminobenzoylglycine Glucuronide [periplasm] + H+ [periplasm] => 4-Aminobenzoylglycine Glucuronide [cytosol] + H+ [cytosol] | several | - | - | -
beta-glucuronidase reaction product export 4-Aminobenzoylglycine, periplasmatic | 4-Aminobenzoylglycine [cytosol] => 4-Aminobenzoylglycine [periplasm] | several | - | - | -
4-Aminobenzoylglycine diffusion extracellular to periplasm | 4-Aminobenzoylglycine [extracellular space] <=> 4-Aminobenzoylglycine [periplasm] | several | - | - | -
7-Amino Nitrozepam diffusion extracellular to periplasm | 7-Amino Nitrozepam [extracellular space] <=> 7-Amino Nitrozepam [periplasm] | several | - | - | -
L-arabinose diffusion extracellular to periplasm | L-arabinose [extracellular space] <=> L-arabinose [periplasm] | several | - | - | -
L-arabinose transport via ABC system, periplasmatic | L-arabinose [periplasm] + ATP [cytosol] + H2O [cytosol] => ADP [cytosol] + L-arabinose [cytosol] + H+ [cytosol] + phosphate [cytosol] | several | 3.6.3.17 | - | -
L-arabinose transport via proton symport, periplasmatic | L-arabinose [periplasm] + H+ [periplasm] <=> L-arabinose [cytosol] + H+ [cytosol] | several | - | - | -
Arbutin diffusion extracellular to periplasm | Arbutin [extracellular space] <=> Arbutin [periplasm] | several | - | - | -
arbutin transport via PEP:Pyr PTS, periplasmatic | Arbutin [periplasm] + Phosphoenolpyruvate [cytosol] => Arbutin 6-phosphate [cytosol] + Pyruvate [cytosol] | several | - | - | -
L-arginine diffusion extracellular to periplasm | L-arginine [extracellular space] <=> L-arginine [periplasm] | several | - | - | -
Y+Lat2 Utilized Transport, periplasmatic | L-arginine [periplasm] + Ornithine [cytosol] <=> L-arginine [cytosol] + Ornithine [periplasm] | several | - | - | -
ornithine transport via ABC system, periplasmatic | ATP [cytosol] + H2O [cytosol] + Ornithine [periplasm] => ADP [cytosol] + H+ [cytosol] + Ornithine [cytosol] + phosphate [cytosol] | several | 3.6.3.21 | - | -
putrescine/ornithine antiporter, periplasmatic | Ornithine [cytosol] + Putrescine [periplasm] <=> Ornithine [periplasm] + Putrescine [cytosol] | several | - | - | -
Ornithine diffusion extracellular to periplasm | Ornithine [extracellular space] <=> Ornithine [periplasm] | several | - | - | -
putrescine excretion (cytosol to extracellular), periplasmatic | Putrescine [cytosol] => Putrescine [periplasm] | several | - | - | -
Putrescine-ABC transport, periplasmatic | ATP [cytosol] + H2O [cytosol] + Putrescine [periplasm] => ADP [cytosol] + H+ [cytosol] + phosphate [cytosol] + Putrescine [cytosol] | several | 3.6.3.31 | - | -
putrescine transport in via proton symport, periplasmatic | H+ [periplasm] + Putrescine [periplasm] => H+ [cytosol] + Putrescine [cytosol] | several | - | - | -
Putrescine diffusion extracellular to periplasm | Putrescine [extracellular space] <=> Putrescine [periplasm] | several | - | - | -
L-asparagine diffusion extracellular to periplasm | L-asparagine [extracellular space] <=> L-asparagine [periplasm] | several | - | - | -
L-asparagine reversible transport via proton symport, periplasmatic | L-asparagine [periplasm] + H+ [periplasm] <=> L-asparagine [cytosol] + H+ [cytosol] | several | - | - | -
arsenite diffusion extracellular to periplasm | arsenite [extracellular space] <=> arsenite [periplasm] | several | - | - | -
arsenite transport via diffusion, periplasmatic | arsenite [periplasm] <=> arsenite [cytosol] | several | - | - | -
arsenate diffusion extracellular to periplasm | arsenate [extracellular space] <=> arsenate [periplasm] | several | - | - | -
Arsenate transport via permease, periplasmatic | arsenate [periplasm] <=> arsenate [cytosol] | several | - | - | -
L-aspartate diffusion extracellular to periplasm | L-aspartate [extracellular space] <=> L-aspartate [periplasm] | several | - | - | -
L-aspartate transport via ABC system, periplasmatic | L-aspartate [periplasm] + ATP [cytosol] + H2O [cytosol] => ADP [cytosol] + L-aspartate [cytosol] + H+ [cytosol] + phosphate [cytosol] | several | 3.6.3.21 | - | -
Aspartate transport via proton symport (2 H) irreversible, periplasmatic | L-aspartate [periplasm] + 2 H+ [periplasm] => L-aspartate [cytosol] + 2 H+ [cytosol] | several | - | - | -
L-asparate transport via proton symport (3 H), periplasmatic | L-aspartate [periplasm] + 3 H+ [periplasm] => L-aspartate [cytosol] + 3 H+ [cytosol] | several | - | - | -
beta-glucuronidase reaction product export atorvastatin-acid, periplasmatic | atorvastatin-acid [cytosol] => atorvastatin-acid [periplasm] | several | - | - | -
atorvastatin-acid diffusion extracellular to periplasm | atorvastatin-acid [extracellular space] <=> atorvastatin-acid [periplasm] | several | - | - | -
atorvastatin-acyl-glucuronide / G2 diffusion extracellular to periplasm | atorvastatin-acyl-glucuronide / G2 [extracellular space] <=> atorvastatin-acyl-glucuronide / G2 [periplasm] | several | - | - | -
Glucuronate transport in via proton symport atorvastatin-acyl-glucuronide / G2, periplasmatic | atorvastatin-acyl-glucuronide / G2 [periplasm] + H+ [periplasm] => atorvastatin-acyl-glucuronide / G2 [cytosol] + H+ [cytosol] | several | - | - | -
atorvastatin-ether-glucuronide -G1 diffusion extracellular to periplasm | atorvastatin-ether-glucuronide -G1 [extracellular space] <=> atorvastatin-ether-glucuronide -G1 [periplasm] | several | - | - | -
Glucuronate transport in via proton symport atorvastatin-ether-glucuronide -G1, periplasmatic | atorvastatin-ether-glucuronide -G1 [periplasm] + H+ [periplasm] => atorvastatin-ether-glucuronide -G1 [cytosol] + H+ [cytosol] | several | - | - | -
atorvastatin-lactone-ether-glucuronide / G3 diffusion extracellular to periplasm | atorvastatin-lactone-ether-glucuronide / G3 [extracellular space] <=> atorvastatin-lactone-ether-glucuronide / G3 [periplasm] | several | - | - | -
Glucuronate transport in via proton symport atorvastatin-lactone-ether-glucuronide / G3, periplasmatic | atorvastatin-lactone-ether-glucuronide / G3 [periplasm] + H+ [periplasm] => atorvastatin-lactone-ether-glucuronide / G3 [cytosol] + H+ [cytosol] | several | - | - | -
beta-glucuronidase reaction product export atorvastatin-lactone, periplasmatic | atorvastatin-lactone [cytosol] => atorvastatin-lactone [periplasm] | several | - | - | -
atorvastatin-lactone diffusion extracellular to periplasm | atorvastatin-lactone [extracellular space] <=> atorvastatin-lactone [periplasm] | several | - | - | -
Bis-(P-Hydroxy-Phenyl)-Pyridyl-2-Methane Glucuronide diffusion extracellular to periplasm | Bis-(P-Hydroxy-Phenyl)-Pyridyl-2-Methane Glucuronide [extracellular space] <=> Bis-(P-Hydroxy-Phenyl)-Pyridyl-2-Methane Glucuronide [periplasm] | several | - | - | -
Glucuronate transport in via proton symport Bis-(P-Hydroxy-Phenyl)-Pyridyl-2-Methane Glucuronide, periplasmatic | Bis-(P-Hydroxy-Phenyl)-Pyridyl-2-Methane Glucuronide [periplasm] + H+ [periplasm] => Bis-(P-Hydroxy-Phenyl)-Pyridyl-2-Methane Glucuronide [cytosol] + H+ [cytosol] | several | - | - | -
beta-glucuronidase reaction product export (Bis-(P-Hydroxyphenyl)-Pyridyl-2-Methane, periplasmatic | (Bis-(P-Hydroxyphenyl)-Pyridyl-2-Methane [cytosol] => (Bis-(P-Hydroxyphenyl)-Pyridyl-2-Methane [periplasm] | several | - | - | -
(Bis-(P-Hydroxyphenyl)-Pyridyl-2-Methane diffusion extracellular to periplasm | (Bis-(P-Hydroxyphenyl)-Pyridyl-2-Methane [extracellular space] <=> (Bis-(P-Hydroxyphenyl)-Pyridyl-2-Methane [periplasm] | several | - | - | -
beta-glucuronidase reaction product export BILR 355, periplasmatic | BILR 355 [cytosol] => BILR 355 [periplasm] | several | - | - | -
BILR 355 diffusion extracellular to periplasm | BILR 355 [extracellular space] <=> BILR 355 [periplasm] | several | - | - | -
BILR M10 diffusion extracellular to periplasm | BILR M10 [extracellular space] <=> BILR M10 [periplasm] | several | - | - | -
Glucuronate transport in via proton symport BILR M10, periplasmatic | BILR M10 [periplasm] + H+ [periplasm] => BILR M10 [cytosol] + H+ [cytosol] | several | - | - | -
BILR M12 diffusion extracellular to periplasm | BILR M12 [extracellular space] <=> BILR M12 [periplasm] | several | - | - | -
Glucuronate transport in via proton symport BILR M12, periplasmatic | BILR M12 [periplasm] + H+ [periplasm] => BILR M12 [cytosol] + H+ [cytosol] | several | - | - | -
beta-glucuronidase reaction product export BILR M14, periplasmatic | BILR M14 [cytosol] => BILR M14 [periplasm] | several | - | - | -
BILR M14 diffusion extracellular to periplasm | BILR M14 [extracellular space] <=> BILR M14 [periplasm] | several | - | - | -
BILR M15 diffusion extracellular to periplasm | BILR M15 [extracellular space] <=> BILR M15 [periplasm] | several | - | - | -
Glucuronate transport in via proton symport BILR M15, periplasmatic | BILR M15 [periplasm] + H+ [periplasm] => BILR M15 [cytosol] + H+ [cytosol] | several | - | - | -
BILR M16 diffusion extracellular to periplasm | BILR M16 [extracellular space] <=> BILR M16 [periplasm] | several | - | - | -
Glucuronate transport in via proton symport BILR M16, periplasmatic | BILR M16 [periplasm] + H+ [periplasm] => BILR M16 [cytosol] + H+ [cytosol] | several | - | - | -
beta-glucuronidase reaction product export BILR M7, periplasmatic | BILR M7 [cytosol] => BILR M7 [periplasm] | several | - | - | -
BILR M7 diffusion extracellular to periplasm | BILR M7 [extracellular space] <=> BILR M7 [periplasm] | several | - | - | -
Bosentan Glucuronide diffusion extracellular to periplasm | Bosentan Glucuronide [extracellular space] <=> Bosentan Glucuronide [periplasm] | several | - | - | -
Glucuronate transport in via proton symport Bosentan Glucuronide, periplasmatic | Bosentan Glucuronide [periplasm] + H+ [periplasm] => Bosentan Glucuronide [cytosol] + H+ [cytosol] | several | - | - | -
beta-glucuronidase reaction product export Bosentan, periplasmatic | Bosentan [cytosol] => Bosentan [periplasm] | several | - | - | -
Bosentan diffusion extracellular to periplasm | Bosentan [extracellular space] <=> Bosentan [periplasm] | several | - | - | -
Biotin diffusion extracellular to periplasm | Biotin [extracellular space] <=> Biotin [periplasm] | several | - | - | -
Biotin uptake via permease (reversible), periplasmatic | Biotin [periplasm] <=> Biotin [cytosol] | several | - | - | -
butanesulfonate diffusion extracellular to periplasm | butanesulfonate [extracellular space] <=> butanesulfonate [periplasm] | several | - | - | -
butanesulfonate transport via ABC system, periplasmatic | ATP [cytosol] + butanesulfonate [periplasm] + H2O [cytosol] => ADP [cytosol] + butanesulfonate [cytosol] + H+ [cytosol] + phosphate [cytosol] | several | - | - | -
butyrate diffusion extracellular to periplasm | Butyrate [extracellular space] <=> Butyrate [periplasm] | several | - | - | -
Butyrate Transport via Proton Symport, Reversible, periplasmatic | Butyrate [periplasm] + H+ [periplasm] <=> Butyrate [cytosol] + H+ [cytosol] | several | - | - | -
Benzamide transport via proton symport, periplasm | Benzamide [periplasm] + H+ [periplasm] <=> Benzamide [cytosol] + H+ [cytosol] | several | - | - | -
Benzoic Acid Glucuronide diffusion extracellular to periplasm | Benzoic Acid Glucuronide [extracellular space] <=> Benzoic Acid Glucuronide [periplasm] | several | - | - | -
Glucuronate transport in via proton symport Benzoic Acid Glucuronide, periplasmatic | Benzoic Acid Glucuronide [periplasm] + H+ [periplasm] => Benzoic Acid Glucuronide [cytosol] + H+ [cytosol] | several | - | - | -
beta-glucuronidase reaction product export Benzoate, periplasmatic | benzoate [cytosol] => benzoate [periplasm] | several | - | - | -
benzoate diffusion extracellular to periplasm | benzoate [extracellular space] <=> benzoate [periplasm] | several | - | - | -
chenodeoxycholate diffusion extracellular to periplasm | chenodeoxycholate [extracellular space] <=> chenodeoxycholate [periplasm] | several | - | - | -
Bile acid transport, chenodeoxycholate, periplasmatic | chenodeoxycholate [periplasm] + H+ [periplasm] <=> chenodeoxycholate [cytosol] + H+ [cytosol] | several | - | - | -
calcium(2+) diffusion extracellular to periplasm | calcium(2+) [extracellular space] <=> calcium(2+) [periplasm] | several | 3.6.3.8 | - | -
Calcium transport via proton antiport, irreversible, periplasmatic | calcium(2+) [periplasm] + H+ [cytosol] => calcium(2+) [cytosol] + H+ [periplasm] | several | - | - | -
S-carboxy ibuprofen glucuronide diffusion extracellular to periplasm | S-carboxy ibuprofen glucuronide [extracellular space] <=> S-carboxy ibuprofen glucuronide [periplasm] | several | - | - | -
Glucuronate transport in via proton symport (in),S-carboxy ibuprofen glucuronide, periplasmatic | S-carboxy ibuprofen glucuronide [periplasm] + H+ [periplasm] => S-carboxy ibuprofen glucuronide [cytosol] + H+ [cytosol] | several | - | - | -
beta-glucuronidase reaction product export,S-carboxy ibuprofen, periplasmatic | S-carboxy ibuprofen [cytosol] => S-carboxy ibuprofen [periplasm] | several | - | - | -
S-carboxy ibuprofen diffusion extracellular to periplasm | S-carboxy ibuprofen [extracellular space] <=> S-carboxy ibuprofen [periplasm] | several | - | - | -
Cob(I)alamin diffusion extracellular to periplasm | Cob(I)alamin [extracellular space] <=> Cob(I)alamin [periplasm] | several | - | - | -
Cob(1)alamin transport via ABC system, periplasmatic | ATP [cytosol] + Cob(I)alamin [periplasm] + H2O [cytosol] => ADP [cytosol] + Cob(I)alamin [cytosol] + H+ [cytosol] + phosphate [cytosol] | several | 3.6.3.33 | - | -
Cobalamin secretion, periplasmatic | Cob(I)alamin [cytosol] => Cob(I)alamin [periplasm] | several | - | - | -
Cob(II)alamin diffusion extracellular to periplasm | Cob(II)alamin [extracellular space] <=> Cob(II)alamin [periplasm] | several | - | - | -
Cob(II)alamin transport via ABC system, periplasmatic | ATP [cytosol] + Cob(II)alamin [periplasm] + H2O [cytosol] => ADP [cytosol] + Cob(II)alamin [cytosol] + H+ [cytosol] + phosphate [cytosol] | several | - | - | -
Carbamazepine Glucuronide diffusion extracellular to periplasm | Carbamazepine Glucuronide [extracellular space] <=> Carbamazepine Glucuronide [periplasm] | several | - | - | -
Glucuronate transport in via proton symport Carbamazepine Glucuronide, periplasmatic | Carbamazepine Glucuronide [periplasm] + H+ [periplasm] => Carbamazepine Glucuronide [cytosol] + H+ [cytosol] | several | - | - | -
beta-glucuronidase reaction product export Carbamazepine, periplasmatic | Carbamazepine [cytosol] => Carbamazepine [periplasm] | several | - | - | -
Carbamazepine diffusion extracellular to periplasm | Carbamazepine [extracellular space] <=> Carbamazepine [periplasm] | several | - | - | -
cadmium transport out via ABC system, periplasmatic | ATP [cytosol] + Cadmium [cytosol] + H2O [cytosol] => ADP [cytosol] + Cadmium [periplasm] + H+ [cytosol] + phosphate [cytosol] | several | - | - | -
Cadmium diffusion extracellular to periplasm | Cadmium [extracellular space] <=> Cadmium [periplasm] | several | - | - | -
CD6168 Glucuronide diffusion extracellular to periplasm | CD6168 Glucuronide [extracellular space] <=> CD6168 Glucuronide [periplasm] | several | - | - | -
Glucuronate transport in via proton symport CD6168 Glucuronide, periplasmatic | CD6168 Glucuronide [periplasm] + H+ [periplasm] => CD6168 Glucuronide [cytosol] + H+ [cytosol] | several | - | - | -
beta-glucuronidase reaction product export CD6168, periplasmatic | CD6168 [cytosol] => CD6168 [periplasm] | several | - | - | -
CD6168 diffusion extracellular to periplasm | CD6168 [extracellular space] <=> CD6168 [periplasm] | several | - | - | -
cellobiose diffusion extracellular to periplasm | cellobiose [extracellular space] <=> cellobiose [periplasm] | several | - | - | -
cellobiose transport via PEPPyr PTS, periplasmatic | cellobiose [periplasm] + Phosphoenolpyruvate [cytosol] => 6-Phospho-beta-D-glucosyl-(1,4)-D-glucose [cytosol] + Pyruvate [cytosol] | several | - | - | -
L-cysteinylglycine diffusion extracellular to periplasm | L-cysteinylglycine [extracellular space] <=> L-cysteinylglycine [periplasm] | several | - | - | -
L-cysteinylglycine transport via ABC system, periplasmatic | ATP [cytosol] + L-cysteinylglycine [periplasm] + H2O [cytosol] => ADP [cytosol] + L-cysteinylglycine [cytosol] + H+ [cytosol] + phosphate [cytosol] | several | - | - | -
Chloramphenicol 3-Glucuronide diffusion extracellular to periplasm | Chloramphenicol 3-Glucuronide [extracellular space] <=> Chloramphenicol 3-Glucuronide [periplasm] | several | - | - | -
Glucuronate transport in via proton symport Chloramphenicol 3-Glucuronide, periplasmatic | Chloramphenicol 3-Glucuronide [periplasm] + H+ [periplasm] => Chloramphenicol 3-Glucuronide [cytosol] + H+ [cytosol] | several | - | - | -
beta-glucuronidase reaction product export Chloramphenicol, periplasmatic | Chloramphenicol [cytosol] => Chloramphenicol [periplasm] | several | - | - | -
Chloramphenicol diffusion extracellular to periplasm | Chloramphenicol [extracellular space] <=> Chloramphenicol [periplasm] | several | - | - | -
Cholate diffusion extracellular to periplasm | Cholate [extracellular space] <=> Cholate [periplasm] | several | - | - | -
Bile acid transport, cholate, periplasmatic | Cholate [periplasm] + H+ [periplasm] <=> Cholate [cytosol] + H+ [cytosol] | several | - | - | -
Choline diffusion extracellular to periplasm | Choline [extracellular space] <=> Choline [periplasm] | several | - | - | -
choline transport via proton symport, reversible, periplasmatic | Choline [periplasm] + H+ [periplasm] <=> Choline [cytosol] + H+ [cytosol] | several | - | - | -
Citrate diffusion extracellular to periplasm | Citrate [extracellular space] <=> Citrate [periplasm] | several | - | - | -
Citrate transport via succinate antiport, periplasmatic | Citrate [periplasm] + Succinate [cytosol] <=> Citrate [cytosol] + Succinate [periplasm] | several | - | - | -
succinate transport via proton symport (2 H), periplasmatic | 2 H+ [periplasm] + Succinate [periplasm] => 2 H+ [cytosol] + Succinate [cytosol] | several | - | - | -
Succinate transport via diffusion, periplasmatic | Succinate [cytosol] <=> Succinate [periplasm] | several | - | - | -
Succintate transport via proton symport (3 H), periplasmatic | 3 H+ [periplasm] + Succinate [periplasm] => 3 H+ [cytosol] + Succinate [cytosol] | several | - | - | -
Succinate diffusion extracellular to periplasm | Succinate [extracellular space] <=> Succinate [periplasm] | several | - | - | -
Carboxycelecoxib Glucuronide diffusion extracellular to periplasm | Carboxycelecoxib Glucuronide [extracellular space] <=> Carboxycelecoxib Glucuronide [periplasm] | several | - | - | -
Glucuronate transport in via proton symport Carboxycelecoxib Glucuronide, periplasmatic | Carboxycelecoxib Glucuronide [periplasm] + H+ [periplasm] => Carboxycelecoxib Glucuronide [cytosol] + H+ [cytosol] | several | - | - | -
beta-glucuronidase reaction product export Carboxycelecoxib, periplasmatic | Carboxycelecoxib [cytosol] => Carboxycelecoxib [periplasm] | several | - | - | -
Carboxycelecoxib diffusion extracellular to periplasm | Carboxycelecoxib [extracellular space] <=> Carboxycelecoxib [periplasm] | several | - | - | -
Celecoxib Glucuronide diffusion extracellular to periplasm | Celecoxib Glucuronide [extracellular space] <=> Celecoxib Glucuronide [periplasm] | several | - | - | -
Glucuronate transport in via proton symport Celecoxib Glucuronide, periplasmatic | Celecoxib Glucuronide [periplasm] + H+ [periplasm] => Celecoxib Glucuronide [cytosol] + H+ [cytosol] | several | - | - | -
beta-glucuronidase reaction product export Celecoxib, periplasmatic | Celecoxib [cytosol] => Celecoxib [periplasm] | several | - | - | -
Celecoxib diffusion extracellular to periplasm | Celecoxib [extracellular space] <=> Celecoxib [periplasm] | several | - | - | -
beta-glucuronidase reaction product export Clopidogrel Carboxylic Acid, periplasmatic | Clopidogrel Carboxylic Acid [cytosol] => Clopidogrel Carboxylic Acid [periplasm] | several | - | - | -
Clopidogrel Carboxylic Acid diffusion extracellular to periplasm | Clopidogrel Carboxylic Acid [extracellular space] <=> Clopidogrel Carboxylic Acid [periplasm] | several | - | - | -
Clopidogrel Acyl-Beta-D-Glucuronide diffusion extracellular to periplasm | Clopidogrel Acyl-Beta-D-Glucuronide [extracellular space] <=> Clopidogrel Acyl-Beta-D-Glucuronide [periplasm] | several | - | - | -
Glucuronate transport in via proton symport Clopidogrel Acyl-Beta-D-Glucuronide, periplasmatic | Clopidogrel Acyl-Beta-D-Glucuronide [periplasm] + H+ [periplasm] => Clopidogrel Acyl-Beta-D-Glucuronide [cytosol] + H+ [cytosol] | several | - | - | -
Chloride diffusion extracellular to periplasm | Chloride [extracellular space] <=> Chloride [periplasm] | several | - | - | -
Major Facilitator(MFS) TCDB:2.A.1.14.6, periplasmatic | Chloride [periplasm] <=> Chloride [cytosol] | several | - | - | -
carbon dioxide diffusion extracellular to periplasm | CO2 [extracellular space] <=> CO2 [periplasm] | several | - | - | -
CO2 Transporter via Diffusion, periplasmatic | CO2 [periplasm] <=> CO2 [cytosol] | several | - | - | -
Co2+ diffusion extracellular to periplasm | Co2+ [extracellular space] <=> Co2+ [periplasm] | several | - | - | -
cobalt transport in/out via permease (no H+), periplasmatic | Co2+ [cytosol] <=> Co2+ [periplasm] | several | - | - | -
L-Carnitine diffusion extracellular to periplasm | L-Carnitine [extracellular space] <=> L-Carnitine [periplasm] | several | - | - | -
Carnitine/butyrobetaine antiporter, periplasmatic | L-Carnitine [periplasm] + gamma-butyrobetaine [cytosol] <=> L-Carnitine [cytosol] + gamma-butyrobetaine [periplasm] | several | - | - | -
gamma-butyrobetaine diffusion extracellular to periplasm | gamma-butyrobetaine [extracellular space] <=> gamma-butyrobetaine [periplasm] | several | - | - | -
beta-glucuronidase reaction product export cerivastatin-M1, periplasmatic | cerivastatin-M1 [cytosol] => cerivastatin-M1 [periplasm] | several | - | - | -
cerivastatin-M1 diffusion extracellular to periplasm | cerivastatin-M1 [extracellular space] <=> cerivastatin-M1 [periplasm] | several | - | - | -
beta-glucuronidase reaction product export cerivastatin-M23, periplasmatic | cerivastatin-M23 [cytosol] => cerivastatin-M23 [periplasm] | several | - | - | -
cerivastatin-M23 diffusion extracellular to periplasm | cerivastatin-M23 [extracellular space] <=> cerivastatin-M23 [periplasm] | several | - | - | -
cytosine diffusion extracellular to periplasm | cytosine [extracellular space] <=> cytosine [periplasm] | several | - | - | -
cytosine transport in via proton symport, periplasmatic | cytosine [periplasm] + H+ [periplasm] => cytosine [cytosol] + H+ [cytosol] | several | - | - | -
crotonobetaine diffusion extracellular to periplasm | crotonobetaine [extracellular space] <=> crotonobetaine [periplasm] | several | - | - | -
Crotonobetaine transport, periplasmatic | crotonobetaine [cytosol] => crotonobetaine [periplasm] | several | - | - | -
Cu2+ diffusion extracellular to periplasm | Cu2+ [extracellular space] <=> Cu2+ [periplasm] | several | - | - | -
Copper transport via ABC system, periplasmatic | ATP [cytosol] + Cu2+ [periplasm] + H2O [cytosol] => ADP [cytosol] + Cu2+ [cytosol] + H+ [cytosol] + phosphate [cytosol] | several | - | - | -
Copper export via ATPase, periplasmatic | ATP [cytosol] + Cu2+ [cytosol] + H2O [cytosol] => ADP [cytosol] + Cu2+ [periplasm] + H+ [cytosol] + phosphate [cytosol] | several | - | - | -
cerivastatin-M1-glucuronide diffusion extracellular to periplasm | cerivastatin-M1-glucuronide [extracellular space] <=> cerivastatin-M1-glucuronide [periplasm] | several | - | - | -

Subsystem: Transport, periplasmatic